AGORA2 Staphylococcus aureus M0953: Glycine, serine, alanine, and threonine metabolism
Organism: Staphylococcus aureus M0953
22 reactions and 23 genes.

reaction | equation | compartment | EC | gene rule | PMID
aspartate kinase, irreversible | L-aspartate + ATP → 4-Phospho-L-aspartate + ADP | cytosol | - | 1158704.3.836.peg or 1158704.3.900.peg | -
aspartate-semialdehyde dehydrogenase | L-Aspartate 4-semialdehyde + NADP+ + phosphate ⇌ 4-Phospho-L-aspartate + H+ + NADPH | cytosol | 1.2.1.11 | 1158704.3.901_2.peg | -
choline dehydrogenase | Choline + NAD+ → betaine aldehyde + H+ + NADH | cytosol | 1.1.1.-, 1.1.1.1 | U3U_RS14605 | -
betaine-aldehyde dehydrogenase | betaine aldehyde + H2O + NAD+ → glycine betaine + 2 H+ + NADH | cytosol | 1.2.1.8 | U3U_RS14610 | -
betaine-aldehyde dehydrogenase | betaine aldehyde + H2O + NADP+ → glycine betaine + 2 H+ + NADPH | cytosol | 1.2.1.8 | U3U_RS14610 | -
glycerate dehydrogenase | H+ + 3-hydroxypyruvate + NADH ⇌ D-glycerate + NAD+ | cytosol | 1.1.1.29 | U3U_RS06205 or U3U_RS13095 | -
Glycerate dehydrogenase (NADP) | H+ + 3-hydroxypyruvate + NADPH ⇌ D-glycerate + NADP+ | cytosol | 1.1.1.79, 1.1.1.81 | U3U_RS06205 or U3U_RS13095 | -
homoserine dehydrogenase (NADH) | L-homoserine + NAD+ ⇌ L-Aspartate 4-semialdehyde + H+ + NADH | cytosol | 1.1.1.3 | 1158704.3.837.peg | -
homoserine dehydrogenase (NADPH) | L-homoserine + NADP+ ⇌ L-Aspartate 4-semialdehyde + H+ + NADPH | cytosol | 1.1.1.3 | 1158704.3.837.peg | -
homoserine kinase | ATP + L-homoserine → ADP + H+ + O-phosphonato-L-homoserine(2-) | cytosol | 2.7.1.39 | 1158704.3.839_6.peg | -
Threonine Synthase | H2O + O-phosphonato-L-homoserine(2-) → phosphate + L-threonine | cytosol | 4.2.3.1 | 1158704.3.838.peg | -
Threonine aldolase | L-threonine → Acetaldehyde + Glycine | cytosol | - | 1158704.3.825.peg | -
glycine-cleavage complex | Glycine + H+ + Lipoylprotein → S-Aminomethyldihydrolipoylprotein + CO2 | cytosol | 1.4.4.2 | U3U_RS09260 or U3U_RS09265 | -
glycine cleavage complex | S-Aminomethyldihydrolipoylprotein + 5,6,7,8-Tetrahydrofolate → Dihydrolipolprotein + 5,10-Methylenetetrahydrofolate + Ammonium | cytosol | 2.1.2.10 | U3U_RS09270 and U3U_RS05715 | -
glycine-cleavage complex | Dihydrolipolprotein + NAD+ → H+ + Lipoylprotein + NADH | cytosol | 1.8.1.4 | (unknown gene and U3U_RS05715) or (U3U_RS05715 and U3U_RS09265 and U3U_RS09260) | -
Glycine Hydroxymethyltransferase, Reversible | L-serine + 5,6,7,8-Tetrahydrofolate ⇌ Glycine + H2O + 5,10-Methylenetetrahydrofolate | cytosol | 2.1.2.1 | 1158704.3.1599.peg | -
glycine C-acetyltransferase irreversible | Acetyl-CoA + Glycine → L-2-amino-3-oxobutanoic acid + CoA | cytosol | - | 1158704.3.72_4.peg | -
L-threonine dehydrogenase | NAD+ + L-threonine → L-2-amino-3-oxobutanoic acid + H+ + NADH | cytosol | 1.1.1.103 | 1158704.3.75.peg | -
L-Threonine Deaminase | L-threonine → 2-Oxobutanoate + Ammonium | cytosol | 4.3.1.19 | 1158704.3.1547_3.peg or 1158704.3.943_2.peg | -
3-Phospho-D-glycerateNAD+ 2-oxidoreductase | 3-Phospho-D-glycerate + NAD+ ⇌ 3-phosphonatooxypyruvate(3-) + H+ + NADH | cytosol | 1.1.1.95 | U3U_RS10170 | -
Phosphoserine Transaminase | 3-phosphonatooxypyruvate(3-) + L-glutamate → 2-Oxoglutarate + O-Phospho-L-serine | cytosol | 2.6.1.52 | 1158704.3.1227_3.peg | -
Phosphoserine Phosphatase (L-Serine) | H2O + O-Phospho-L-serine → phosphate + L-serine | cytosol | 3.1.3.3 | 1158704.3.1229_4.peg | -